SYNPD (opencobra/COBRA.papers): Glycosphingolipid metabolism
Organism: Homo sapiens
28 reactions and 28 genes.

1. N-Acylsphingosine Galactosyltransferase (RE2677C), EC 2.4.1.47
   Uridine-5'-Diphosphate-D-Galactose + N-Acylsphingosine => Proton + Uridine Diphosphate + D-Galactosyl-N-Acylsphingosine  (cytosol)
   Evidence: PMID 423891, 9125199

2. UDP-Alpha-D-Galactose:Sphingosine 1-Beta-Galactosyltransferase (HMR_0912), EC 2.4.1.23
   Uridine-5'-Diphosphate-D-Galactose + Sphingosine <=> Proton + Uridine Diphosphate + Psychosine  (cytosol)

3. Galactosylceramidase (RE2717L), EC 3.2.1.46
   Water + Psychosine => Sphingosine + D-Galactose  (lysosome)
   Genes: GALC
   Evidence: PMID 8281145

4. Globotriaosylceramide 3-Beta-N-Acetylgalactosaminyltransferase (HMR_0805), EC 2.4.1.79
   Trihexosyl Ceramide + Uridine-5'-Diphosphate-N-Acetyl-D-Galactosamine => Proton + Uridine Diphosphate + Globoside  (cytosol)
   Genes: B3GALNT1

5. Beta-N-Acetylhexosaminidase (HMR_0807), EC 3.2.1.52
   Water + Globoside => Trihexosyl Ceramide + N-Acetyl-D-Galactosamine  (cytosol)
   Genes: HEXB or HEXD or HEXA

6. Globoside Alpha-N-Acetylgalactosaminyltransferase (HMR_0810), EC 2.4.1.88
   Globoside + Uridine-5'-Diphosphate-N-Acetyl-D-Galactosamine => Proton + Uridine Diphosphate + N-Acetyl-D-galactosaminyl-N-Acetyl-D-galactosaminyl-1,3-D-galactosyl-1,4-D-galactosyl-1,4-D-glucosylceramide  (cytosol)
   Genes: GBGT1

7. Alpha-N-Acetylgalactosaminidase (HMR_0811), EC 3.2.1.49
   Water + N-Acetyl-D-galactosaminyl-N-Acetyl-D-galactosaminyl-1,3-D-galactosyl-1,4-D-galactosyl-1,4-D-glucosylceramide => N-Acetyl-D-Galactosamine + Globoside  (cytosol)
   Genes: NAGA

8. Globotriaosylceramide 3-Beta-N-Acetylgalactosaminyltransferase (HMR_0806), EC 2.4.1.79
   Uridine-5'-Diphosphate-N-Acetyl-D-Galactosamine + Trihexosyl Ceramide => Proton + Globoside + Uridine Diphosphate  (lysosome)
   Genes: B3GALNT1

9. Beta-N-Acetylhexosaminidase (HMR_0808), EC 3.2.1.52
   Water + Globoside => N-Acetyl-D-Galactosamine + Trihexosyl Ceramide  (lysosome)
   Genes: HEXB or HEXD or HEXA

10. (N-Acetylneuraminyl)-Galactosylglucosylceramide N-Acetylgalactosaminyltransferase (HMR_0815), EC 2.4.1.92
   Galactosyl Glucosyl Ceramide + Uridine-5'-Diphosphate-N-Acetyl-D-Galactosamine => Proton + Uridine Diphosphate + Gibberellin A2  (cytosol)
   Genes: B4GALNT1

11. Ganglioside Galactosyltransferase (HMR_0816), EC 2.4.1.62
   Uridine-5'-Diphosphate-D-Galactose + Gibberellin A2 => Proton + Uridine Diphosphate + Gibberellin A1  (cytosol)
   Genes: B3GALT4 or B3GALT4

12. Beta-Galactoside Alpha-2, 3-Sialyltransferase (HMR_0817), EC 2.4.99.4
   Cytidine-5'-Monophosphate-N-Acetyl-Beta-Neuraminate + Gibberellin A1 => Proton + Cytidine 5'-Monophosphate + Gm1B  (cytosol)
   Genes: ST3GAL1 or ST3GAL4 or ST3GAL2

13. HMR 0823 (HMR_0823), EC 2.4.99.-, 2.4.99.7
   Cytidine-5'-Monophosphate-N-Acetyl-Beta-Neuraminate + Gm1B => Proton + Cytidine 5'-Monophosphate + N-Acetylneuraminosyl-D-Galactosyl-N-Acetyl-D-Galactosaminyl-(N-Acetylneuraminosyl)-D-Galactosyl-D-Glucosylceramide Dianion  (cytosol)
   Genes: ST6GALNAC5 or ST6GALNAC4 or ST6GALNAC6 or ST6GALNAC3

14. Beta-Galactosidase (HMR_0819), EC 3.2.1.23
   Water + Gibberellin A1 => D-Galactose + Gibberellin A2  (cytosol)
   Genes: LCT or GLB1L or GLB1

15. Beta-N-Acetylhexosaminidase (HMR_0821), EC 3.2.1.52
   Water + Gibberellin A2 => Galactosyl Glucosyl Ceramide + N-Acetyl-D-Galactosamine  (cytosol)
   Genes: HEXB or HEXD or HEXA

16. Lactosylceramide Alpha-2, 3-Sialyltransferase (HMR_0824), EC 2.4.99.9
   Galactosyl Glucosyl Ceramide + Cytidine-5'-Monophosphate-N-Acetyl-Beta-Neuraminate => Proton + Cytidine 5'-Monophosphate + Alpha-N-Acetylneuraminosyl-(2->3)-Beta-D-Galactosyl-(1->4)-Beta-D-Glucosylceramide  (cytosol)
   Genes: ST3GAL5

17. Exo-Alpha-Sialidase (HMR_0825), EC 3.2.1.18
   Water + Alpha-N-Acetylneuraminosyl-(2->3)-Beta-D-Galactosyl-(1->4)-Beta-D-Glucosylceramide => Galactosyl Glucosyl Ceramide + N-Acetylneuraminate  (cytosol)
   Genes: NEU2 or NEU3 or NEU4 or NEU1 or NEU1 or NEU1

18. (N-Acetylneuraminyl)-Galactosylglucosylceramide N-Acetylgalactosaminyltransferase (HMR_0827), EC 2.4.1.92
   Uridine-5'-Diphosphate-N-Acetyl-D-Galactosamine + Alpha-N-Acetylneuraminosyl-(2->3)-Beta-D-Galactosyl-(1->4)-Beta-D-Glucosylceramide => Proton + Uridine Diphosphate + N-Acetyl-Beta-D-Galactosaminyl-(1->4)-[Alpha-N-Acetylneuraminosyl-(2->3)]-Beta-D-Galactosyl-Beta-D-Glucosyl-(1<->1)-Ceramide Anion  (cytosol)
   Genes: B4GALNT1

19. Beta-N-Acetylhexosaminidase (HMR_0828), EC 3.2.1.52
   Water + N-Acetyl-Beta-D-Galactosaminyl-(1->4)-[Alpha-N-Acetylneuraminosyl-(2->3)]-Beta-D-Galactosyl-Beta-D-Glucosyl-(1<->1)-Ceramide Anion => N-Acetyl-D-Galactosamine + Alpha-N-Acetylneuraminosyl-(2->3)-Beta-D-Galactosyl-(1->4)-Beta-D-Glucosylceramide  (cytosol)
   Genes: HEXB or HEXD or HEXA

20. Ganglioside Galactosyltransferase (HMR_0829), EC 2.4.1.62
   Uridine-5'-Diphosphate-D-Galactose + N-Acetyl-Beta-D-Galactosaminyl-(1->4)-[Alpha-N-Acetylneuraminosyl-(2->3)]-Beta-D-Galactosyl-Beta-D-Glucosyl-(1<->1)-Ceramide Anion => Proton + Uridine Diphosphate + Ganglioside Gm1  (cytosol)
   Genes: B3GALT4 or B3GALT4

21. Beta-Galactoside Alpha-2, 3-Sialyltransferase (HMR_0837), EC 2.4.99.4
   Cytidine-5'-Monophosphate-N-Acetyl-Beta-Neuraminate + Ganglioside Gm1 => Proton + Cytidine 5'-Monophosphate + N-Acetylneuraminosyl-D-Galactosyl-N-Acetyl-D-Galactosaminyl-(N-Acetylneuraminosyl)-D-Galactosyl-D-Glucosylceramide Dianion  (cytosol)
   Genes: ST3GAL1 or ST3GAL4 or ST3GAL2

22. Alpha-N-Acetylneuraminate Alpha-2, 8-Sialyltransferase (HMR_0852), EC 2.4.99.8
   Cytidine-5'-Monophosphate-N-Acetyl-Beta-Neuraminate + Ganglioside Gm1 => Proton + Cytidine 5'-Monophosphate + Gd1B  (cytosol)
   Genes: ST8SIA1

23. Lactosylceramide Alpha-2, 3-Sialyltransferase (HMR_0849), EC 2.4.99.9
   Cytidine-5'-Monophosphate-N-Acetyl-Beta-Neuraminate + Gibberellin A2 => Proton + Cytidine 5'-Monophosphate + N-Acetyl-Beta-D-Galactosaminyl-(1->4)-[Alpha-N-Acetylneuraminosyl-(2->3)]-Beta-D-Galactosyl-Beta-D-Glucosyl-(1<->1)-Ceramide Anion  (cytosol)
   Genes: ST6GALNAC2 or ST3GAL5

24. Lactosylceramide Alpha-2, 3-Sialyltransferase (HMR_0820), EC 2.4.99.9
   Cytidine-5'-Monophosphate-N-Acetyl-Beta-Neuraminate + Gibberellin A1 => Proton + Cytidine 5'-Monophosphate + Ganglioside Gm1  (cytosol)
   Genes: ST3GAL5

25. HMR 0835 (HMR_0835), EC 2.4.1.92
   N-Acetyl-Beta-D-Galactosaminyl-(1->4)-[Alpha-N-Acetylneuraminosyl-(2->3)]-Beta-D-Galactosyl-Beta-D-Glucosyl-(1<->1)-Ceramide Anion + Gm2A => Gm2A:Gm2-Ganglioside  (lysosome)
   Genes: GM2A

26. Beta-N-Acetylhexosaminidase (HMR_0836), EC 3.2.1.52
   Water + Gm2A:Gm2-Ganglioside => N-Acetyl-D-Galactosamine + Alpha-N-Acetylneuraminosyl-(2->3)-Beta-D-Galactosyl-(1->4)-Beta-D-Glucosylceramide + Gm2A  (lysosome)
   Genes: HEXB or HEXD or HEXA

27. HMR 0846 (HMR_0846), EC 2.4.99.-
   Cytidine-5'-Monophosphate-N-Acetyl-Beta-Neuraminate + Gt1B => Proton + Cytidine 5'-Monophosphate + Gq1B  (cytosol)
   Genes: ST8SIA5

28. Exo-Alpha-Sialidase (HMR_0847), EC 3.2.1.18
   Water + Gq1B => N-Acetylneuraminate + Gt1B  (cytosol)
   Genes: NEU2 or NEU3 or NEU4 or NEU1 or NEU1 or NEU1

Genes: GALC, B3GALNT1, HEXB, HEXD, HEXA, GBGT1, NAGA, B4GALNT1, B3GALT4, ST3GAL1, ST3GAL4, ST3GAL2, LCT, GLB1L, GLB1, ST3GAL5, ST6GALNAC5, ST6GALNAC4, ST6GALNAC6, ST6GALNAC3, NEU2, NEU3, NEU4, NEU1, GM2A, ST8SIA5, ST6GALNAC2, ST8SIA1